One subsystem of SRR9220351.asm1 (Gibbons-Lab/2021_microbiome_course_data), a genome-scale metabolic model of an organism or community that the file does not name: 4 reactions and 8 genes.
The model file names no subsystems; reactions are grouped by the subsystem or pathway that their identifiers have in BiGG, VMH, KEGG or MetaCyc, so a group may be only a fragment of its pathway.

reaction | equation | compartment | EC | gene rule | PMID
Fatty acid biosynthesis (n-C14:1) | Dodecanoyl-ACP (n-C12:0ACP) + 2 H+ + Malonyl-[acyl-carrier protein] + NADPH => Acyl carrier protein + CO2 + H2O + NADP+ + Cis-tetradec-7-enoyl-[acyl-carrier protein] (n-C14:1) | cytosol | - | (k141_105_40 and k141_105_42 and k141_74_33) or (k141_105_40 and k141_105_42 and k141_105_43 and k141_74_33) | -
B-ketoacyl synthetase (octadecanoate) | Acetyl-CoA + 23 H+ + 8 Malonyl CoA + 16 NADPH => 8 CO2 + 9 CoA + 7 H2O + 16 NADP+ + Octadecanoate (n-C18:0) | cytosol | 2.3.1.41 | (k141_105_42 and k141_105_43 and k141_105_44 and k141_105_46 and k141_53_7) or (k141_105_40 and k141_105_42 and k141_105_43 and k141_105_44 and k141_105_46 and k141_163_10) | -
B-ketoacyl synthetase (n-C18:1) | Acetyl-CoA + 22 H+ + 8 Malonyl CoA + 15 NADPH => 8 CO2 + 9 CoA + 7 H2O + 15 NADP+ + Octadecenoate (n-C18:1) | cytosol | - | (k141_105_42 and k141_105_43 and k141_105_44 and k141_105_46 and k141_53_7) or (k141_105_40 and k141_105_42 and k141_105_43 and k141_105_44 and k141_105_46 and k141_163_10) | -
B-ketoacyl synthetase (n-C16:1) | Acetyl-CoA + 19 H+ + 7 Malonyl CoA + 13 NADPH => 7 CO2 + 8 CoA + 6 H2O + Hexadecenoate (n-C16:1) + 13 NADP+ | cytosol | - | (k141_105_42 and k141_105_43 and k141_105_44 and k141_105_46 and k141_53_7) or (k141_105_40 and k141_105_42 and k141_105_43 and k141_105_44 and k141_105_46 and k141_163_10) | -

Subsystem: Fatty acid synthesis